AGORA2 Salmonella enterica subsp enterica serovar Gallinarum pullorum str RKS5078: Glutathione metabolism
Organism: Salmonella enterica subsp enterica serovar Gallinarum pullorum str RKS5078
8 reactions and 12 genes.

- L-3-Cyanoalanine + L-glutamate + H+ <=> gamma-Glutamyl-beta-cyanoalanine + H2O in the cytosol. (5-Glutamyl)-peptide:amino-acid 5-glutamyltransferase (EC 2.3.2.2), encoded by SPUL_RS19585. MetaNetX MNXR74185.
- L-3-Cyanoalanine + L-glutamate + 2 H+ => gamma-Glutamyl-3-aminopropiononitrile + CO2 + H2O in the cytosol. (5-Glutamyl)-peptide:amino-acid 5-glutamyltransferase (EC 2.3.2.2), encoded by SPUL_RS19585. MetaNetX MNXR79647.
- L-cysteinylglycine + H2O => L-cysteine + Glycine in the cytosol. Alanyl Aminopeptidase (Cys-Gly) (EC 3.4.11.1, 3.4.11.2, 3.4.11.23, 3.4.13.-, 3.4.13.18), encoded by SPUL_RS01105 or SPUL_RS21675 or SPUL_RS09695 or SPUL_RS12830 or SPUL_RS10305 or SPUL_RS01630 or (SPUL_RS10305 or SPUL_RS21895). Rhea 28786; KEGG R00899; MetaNetX MNXR95828.
- ATP + L-cysteine + L-glutamate => ADP + gamma-L-Glutamyl-L-cysteine + H+ + phosphate in the cytosol. Gamma-Glutamylcysteine Synthetase (EC 6.3.2.2), encoded by SPUL_RS13615. Rhea 13288; KEGG R00894; MetaNetX MNXR100074.
- ATP + gamma-L-Glutamyl-L-cysteine + Glycine => ADP + Reduced glutathione + H+ + phosphate in the cytosol. Glutathione Synthetase (EC 6.3.2.3), encoded by SPUL_RS14975. Rhea 13560; KEGG R00497; MetaNetX MNXR100450.
- 2 Reduced glutathione + Hydrogen peroxide => Oxidized glutathione + 2 H2O in the cytosol. Glutathione Peroxidase (EC 1.11.1.9), encoded by SPUL_RS05585. MetaNetX MNXR2828.
- 2 Reduced glutathione + NADP+ <=> Oxidized glutathione + H+ + NADPH in the cytosol. glutathione disulfide reductase (EC 1.8.1.7), encoded by SPUL_RS19355. MetaNetX MNXR2826.
- L-cysteinylglycine + L-glutamate => Reduced glutathione + H2O in the cytosol. Gamma-glutamyltransferase (EC 2.3.2.2), encoded by SPUL_RS19585. MetaNetX MNXR31648.